Pathway: RNA polymerase - Bacillus thuringiensis HD-789
KEGG pathway btn03020
Organism: Bacillus thuringiensis HD-789 (Prokaryotes > Bacteria > Bacilli > Bacillus)
Derived from the reference map by orthology, which does not show that the pathway is active here.
Class: Genetic Information Processing > Transcription

Genes
- rpoB (BTF1_26540): DNA-directed RNA polymerase subunit beta [K03043; EC 2.7.7.6]
- BTF1_26545: DNA-directed RNA polymerase subunit beta' [K03046; EC 2.7.7.6]
- BTF1_26720: DNA-directed RNA polymerase subunit alpha [K03040; EC 2.7.7.6]
- rpoZ (BTF1_17645): DNA-directed RNA polymerase subunit omega [K03060; EC 2.7.7.6]
- BTF1_25100: DNA-directed RNA polymerase subunit delta [K03048]
